One subsystem of AGORA2 Escherichia coli EC1862, a genome-scale metabolic model of Escherichia coli EC1862, version 2.01: 8 reactions and 9 genes.

- CMP-N-acetyl-beta-neuraminate(2-) + alpha-N-acetylneuraminosyl-(2->3)-beta-D-galactosyl-(1->4)-beta-D-glucosylceramide(1-) ⇌ CMP + GD3 + proton in the cytosol. CMP-N-acetylneuraminate:alpha-N-acetylneuraminyl-2,3-beta-D-galactoside alpha-2,8-N-acetylneuraminyltransferase, encoded by BE33_RS22890 or WP_000347215.1.
- alpha-N-Acetylneuraminyl-2,3-beta-D-galactosyl-R + CMP-N-acetyl-beta-neuraminate(2-) ⇌ alpha-N-Acetylneuraminyl-2,8-alpha-N-acetylneuraminyl-2,3-beta-D- galactosyl-R + CMP + proton in the cytosol. CMP-N-acetylneuraminate:alpha-N-acetylneuraminyl-2,3-beta-D-galactoside alpha-2,8-N-acetylneuraminyltransferase, encoded by BE33_RS22890 or WP_000347215.1.
- N-acetylneuraminate + GT1b ⇌ GQ1 + Water in the cytosol. Acylneuraminyl hydrolase, encoded by WP_000871478.1.
- N-acetylneuraminate + D-galactosyl-N-acylsphingosine + proton ⇌ N-Acetylneuraminyl-Galactosylceramide + Water in the cytosol. Acylneuraminyl hydrolase, encoded by WP_000871478.1.
- D-galactopyranose 1-phosphate + Water ⇌ L-Galactose + hydrogenphosphate in the cytosol. beta-L-galactose-1-phosphate phosphohydrolase, encoded by WP_001302045.1.
- Dolichyl phosphate D-mannose, human liver homolog + 10 Water ⇌ dolichyl phosphate(2-) + 10 proton + 10 D-Mannose in the cytosol. Dolichyl-beta-D-mannosyl-phosphate dolichylphosphohydrolase, encoded by WP_001302384.1.
- ganglioside GM1 + Water ⇌ N-Acetyl-D-galactosaminyl-1,4-beta-N-acetylneuraminyl-2,3-alpha-D- galactosyl-1,4-beta-D-glucosylceramide + D-Galactose in the cytosol. D-Galactosyl-N-acetyl-D-galactosaminyl-(N-acetylneuraminyl)-D- galactosyl-D-glucosylceramide galactohydrolase, encoded by WP_000177947.1 or BE33_RS23270.
- D-Galactosyl-1,4-beta-D-glucosyl-R + UDP-D-galactose(2-) ⇌ D-Galactosyl-1,3-beta-D-galactosyl-1,4-beta-D-glucosyl-R + proton + UDP in the cytosol. UDP-alpha-D-galactose:D-galactosyl-(1->4)-beta-D-glucosyl-R 3-beta-galactosyltransferase, encoded by WP_000139661.1 or BE33_RS24190.

Subsystem: N-glycan degradation